One subsystem of reduced_model_S20 (LewisLabUCSD/iCHO3K), a genome-scale metabolic model of an organism or community that the file does not name: 7 reactions and 8 genes.

1. glycogen synthase (ggn -> glygn1)
   3 udpglucose + primed glycogenin (glycogenin-8[1,4-glc]) → 3 H+ + 3 udp c9h11n2o12p2 + glycogen, structure 1 (glycogenin-11[1,4-glc])  (cytosol)
   Genes: (Gyg1 and Gys2) or (Gyg1 and Gys1)

2. 1,4-alpha-glucan branching enzyme (glygn1 -> glygn2)
   glycogen, structure 1 (glycogenin-11[1,4-glc]) → glycogen, structure 2 (glycogenin-1,6-{7[1,4-glc], 4[1,4-glc]})  (cytosol)
   Genes: Gbe1

3. Maltodextrin glucosidase (maltotriose), lysosome, EC 3.2.1.20
   h2o + maltotriose c18h32o16 → d-glucose + maltose c12h22o11  (lysosome)
   Genes: Gaa

4. alpha-glucosidase, lysosomal, EC 3.2.1.20
   h2o + maltose c12h22o11 → 2 d-glucose  (lysosome)
   Genes: Gaa

5. Alpha-Amylase, EC 3.2.1.20, 3.2.1.74
   h2o + maltopentaose → d-glucose + maltotetraose  (extracellular space)
   Genes: LOC100766318 or LOC100767001

6. Alpha-Amylase
   h2o + maltotetraose → maltotriose c18h32o16 + d-glucose  (extracellular space)
   Genes: LOC100766318 or LOC100767001

7. UDPglucose 6-dehydrogenase, EC 1.1.1.22
   h2o + 2 NAD+ + udpglucose → 3 H+ + 2 NADH + udp-d-glucuronate  (cytosol)
   Genes: LOC100767827

Subsystem: STARCH AND SUCROSE METABOLISM